One subsystem of Path2Models BMID000000142408, a genome-scale metabolic model of Staphylococcus aureus (strain JKD6159): 3 reactions and 1 gene.
The model assigns no subsystems; reactions are grouped by the KEGG pathway of their KEGG reaction, so a group may be only a fragment of its pathway. Arrows are two-way because the pipeline did not curate directions.

1. L-Valine:2-oxoglutarate aminotransferase, EC 2.6.1.42, 2.6.1.6
   3-methyl-2-oxobutanoate + L-glutamate <=> L-valine zwitterion + 2-oxoglutarate  (intracellular)
   Genes: SAA6159_00508

2. L-Isoleucine:2-oxoglutarate aminotransferase, EC 2.6.1.42, 2.6.1.67
   2-oxoglutarate + L-isoleucine zwitterion <=> (S)-3-methyl-2-oxovalerate + L-glutamate  (intracellular)
   Genes: SAA6159_00508

3. L-Leucine:2-oxoglutarate aminotransferase, EC 2.6.1.42, 2.6.1.6, 2.6.1.67
   4-methyl-2-oxopentanoate + L-glutamate <=> L-leucine zwitterion + 2-oxoglutarate  (intracellular)
   Genes: SAA6159_00508

Subsystem: Glucosinolate biosynthesis